Pathway: Styrene degradation - Streptomyces sp. VN1
KEGG pathway strv00643
Organism: Streptomyces sp. VN1 (Prokaryotes > Bacteria > Actinomycetota > Streptomyces)
Derived from the reference map by orthology, which does not show that the pathway is active here.
Only part of this genome's gene assignments is listed here.
Class: Metabolism > Xenobiotics biodegradation and metabolism

Reactions:
  4-Fumarylacetoacetate => Fumarate + Acetoacetate. Acetoacetate + Fumarate <=> 4-Fumarylacetoacetate + H2O (R01364, EC 3.7.1.2). Catalysed by fumarylacetoacetase: fahA (EZV63_03775).
  Acrylamide => Acrylic acid. Acrylic acid + Ammonia <=> Acrylamide + H2O (R05551, EC 3.5.1.4). Catalysed by amidase: EZV63_01145.
  2-Phenylacetamide => Phenylacetic acid. 2-Phenylacetamide + H2O <=> Phenylacetic acid + Ammonia (R02540, EC 3.5.1.4). Catalysed by amidase: EZV63_01145.
